De Novo Triacylglycerol Biosynthesis TG(20:0/14:0/a-13:0) (SMP0109119, PW110162)

Organism: Bos taurus
Category: Metabolic

Summary:
A triglyceride (TG, triacylglycerol, TAG, or triacylglyceride) is an ester derived from glycerol and three fatty acids. Triglycerides are the main constituents of body fat in humans and other animals, as well as vegetable fat. They are also present in the blood to enable the bidirectional transference of adipose fat and blood glucose from the liver, and are a major component of human skin oils (Wikipedia). De novo biosynthesis of triglycerides is also known as the phosphatidic acid pathway, and it is mainly associated with the liver and adipose tissue. All membrane-localized enzymes are coloured dark green in the image. First, dihydroxyacetone phosphate (or glycerone phosphate) from glycolysis is used by the cytosolic enzyme glycerol-3-phosphate dehydrogenase [NAD(+)] to synthesize sn-glycerol 3-phosphate. Second, the mitochondrial outer membrane enzyme glycerol-3-phosphate acyltransferase esterifies an acyl-group to the sn-1 position of sn-glycerol 3-phosphate to form 1-acyl-sn-glycerol 3-phosphate (lysophosphatidic acid or LPA). The next three steps are localized to the endoplasmic reticulum membrane. The enzyme 1-acyl-sn-glycerol-3-phosphate acyltransferase converts LPA into phosphatidic acid (1,2-diacyl-sn-glycerol 3-phosphate) by esterifying an acyl-group to the sn-2 position of the glycerol backbone. Next, magnesium-dependent phosphatidate phosphatase catalyzes the conversion of phosphatidic acid into diacylglycerol. Last, the enzyme diacylglycerol O-acyltransferase synthesizes triacylglycerol from diacylglycerol and a fatty acyl-CoA.

Proteins:
Glycerol-3-phosphate dehydrogenase [NAD(+)], cytoplasmic (GPD1, Q5EA88); Dihydroxyacetone phosphate acyltransferase (GNPAT, A4IF87); Lipin 1 (LPIN1, E1BPE8); Diacylglycerol O-acyltransferase 1 (DGAT1, Q8MK44); 1-acyl-sn-glycerol-3-phosphate acyltransferase alpha (AGPAT1, Q95JH2)

Metabolites:
Anteisotridecanoyl-CoA; Coenzyme A; DG(20:0/14:0/0:0); Dihydroxyacetone phosphate; Eicosanoyl-CoA; Glycerol 3-phosphate; Hydrogen Ion; LPA(20:0/0:0); NAD; NADH; PA(20:0/14:0); Phosphate; TG(20:0/14:0/a-13:0); Tetradecanoyl-CoA; Water

Reactions and transport:
1. NADH + Dihydroxyacetone phosphate + Hydrogen Ion => NAD + Glycerol 3-phosphate; catalyst: Glycerol-3-phosphate dehydrogenase [NAD(+)], cytoplasmic (GPD1)
2. Eicosanoyl-CoA + Glycerol 3-phosphate => Coenzyme A + LPA(20:0/0:0); catalyst: Dihydroxyacetone phosphate acyltransferase (GNPAT)
3. Transport: LPA(20:0/0:0) [Mitochondrial Outer Membrane] => LPA(20:0/0:0) [Endoplasmic Reticulum Membrane]
4. LPA(20:0/0:0) + Tetradecanoyl-CoA => Coenzyme A + PA(20:0/14:0); catalyst: 1-acyl-sn-glycerol-3-phosphate acyltransferase alpha (AGPAT1)
5. Water + PA(20:0/14:0) => DG(20:0/14:0/0:0) + Phosphate; catalyst: Lipin 1 (LPIN1)
6. Anteisotridecanoyl-CoA + DG(20:0/14:0/0:0) => Coenzyme A + TG(20:0/14:0/a-13:0); catalyst: Diacylglycerol O-acyltransferase 1 (DGAT1)

Linked pathways:
Glycolysis via Dihydroxyacetone phosphate